bin_151 (msysbio/microbetag): Murein Biosynthesis
Organism: an organism or community that the file does not name
15 reactions and 6 genes.
The model file names no subsystems; reactions are grouped by the subsystem or pathway that their identifiers have in BiGG, VMH, KEGG or MetaCyc, so a group may be only a fragment of its pathway.

- 2 Undecaprenyl-diphospho-N-acetylmuramoyl-(N-acetylglucosamine)-L-ala-D-glu-meso-2,6-diaminopimeloyl-D-ala-D-ala [cytosol] → 2 H+ [cytosol] + Two linked disacharide pentapeptide murein units (uncrosslinked, middle of chain) [periplasm] + 2 Undecaprenyl diphosphate [cytosol]. Murein polymerizing transglycosylase, encoded by c_000000020533_16 or c_000000072778_11 or c_000000690365_1.
- Two linked disacharide pentapeptide murein units (uncrosslinked, middle of chain) → D-Alanine + Two disacharide linked murein units, pentapeptide crosslinked tetrapeptide (A2pm->D-ala) (middle of chain) in the periplasm. Murein crosslinking transpeptidase 1A:(A2pm->D-ala) (periplasm), encoded by c_000000058606_7.
- H2O + Two disacharide linked murein units, pentapeptide crosslinked tetrapeptide (A2pm->D-ala) (middle of chain) → D-Alanine + Two disacharide linked murein units, tetrapeptide corsslinked tetrapeptide (A2pm->D-ala) (middle of chain) in the periplasm. Murein D,D-carboxypeptidase (murein5px4p) (periplasm) (EC 3.4.16.4), encoded by c_000000743838_2.
- H2O + Two disacharide linked murein units, pentapeptide crosslinked tetrapeptide (A2pm->D-ala) (middle of chain) → D-Alanyl-D-alanine + Two disacharide linked murein units, tripeptide crosslinked tetrapeptide (A2pm->D-ala) (middle of chain) in the periplasm. Murein L,D-carboxypeptidase (murein5px4p) (periplasm) (EC 3.4.17.13), encoded by c_000000559796_1.
- Two linked disacharide pentapeptide murein units (uncrosslinked, middle of chain) → D-Alanyl-D-alanine + Two disacharide linked murein units, pentapeptide corsslinked tripeptide (A2pm->A2pm) (middle of chain) in the periplasm. Murein crosslinking transpeptidase 1B:(A2pm->A2pm) (periplasm), encoded by c_000000058606_7 or c_000000559796_1.
- H2O + Two disacharide linked murein units, pentapeptide corsslinked tripeptide (A2pm->A2pm) (middle of chain) → D-Alanyl-D-alanine + Two disacharide linked murein units, tripeptide crosslinked tripeptide (A2pm->A2pm) (middle of chain) in the periplasm. Murein L,D-carboxypeptidase (murein5px3p) (periplasm) (EC 3.4.17.13), encoded by c_000000559796_1.
- H2O + Two linked disacharide pentapeptide murein units (uncrosslinked, middle of chain) → D-Alanine + Two linked disacharide pentapeptide and tetrapeptide murein units (uncrosslinked, middle of chain) in the periplasm. Murein D,D-carboxypeptidase (murein5p5p) (periplasm) (EC 3.4.16.4), encoded by c_000000743838_2.
- H2O + Two linked disacharide pentapeptide and tetrapeptide murein units (uncrosslinked, middle of chain) → D-Alanine + Two linked disacharide tetrapeptide murein units (uncrosslinked, middle of chain) in the periplasm. Murein D,D-carboxypeptidase (murein5p4p) (periplasm) (EC 3.4.16.4), encoded by c_000000743838_2.
- H2O + Two linked disacharide tetrapeptide murein units (uncrosslinked, middle of chain) → D-Alanine + Two linked disacharide tetrapeptide and tripeptide murein units (uncrosslinked, middle of chain) in the periplasm. Murein L,D-carboxypeptidase (murein4p4p) (periplasm) (EC 3.4.17.13), encoded by c_000000559796_1.
- H2O + Two linked disacharide tetrapeptide and tripeptide murein units (uncrosslinked, middle of chain) → D-Alanine + Two linked disacharide tripeptide murein units (uncrosslinked, middle of chain) in the periplasm. Murein L,D-carboxypeptidase (murein4p3p) (periplasm) (EC 3.4.17.13), encoded by c_000000559796_1.
- H2O + Two linked disacharide pentapeptide murein units (uncrosslinked, middle of chain) → D-Alanyl-D-alanine + Two linked disacharide pentapeptide and tripeptide murein units (uncrosslinked, middle of chain) in the periplasm. Murein L,D-carboxypeptidase (murein5p5p) (periplasm) (EC 3.4.17.13), encoded by c_000000559796_1.
- H2O + Two linked disacharide pentapeptide and tripeptide murein units (uncrosslinked, middle of chain) → D-Alanine + Two linked disacharide tetrapeptide and tripeptide murein units (uncrosslinked, middle of chain) in the periplasm. Murein D,D-carboxypeptidase (murein5p3p) (periplasm) (EC 3.4.16.4), encoded by c_000000743838_2.
- Two linked disacharide pentapeptide murein units (uncrosslinked, middle of chain) [periplasm] + Undecaprenyl-diphospho-N-acetylmuramoyl-(N-acetylglucosamine)-L-ala-D-glu-meso-2,6-diaminopimeloyl-D-ala-D-ala [cytosol] → H+ [cytosol] + Three linked disacharide pentapeptide murein units (uncrosslinked, middle of chain) [periplasm] + Undecaprenyl diphosphate [cytosol]. Murein polymerizing transglycosylase 2 (three linked units), encoded by c_000000690365_1.
- Three linked disacharide pentapeptide murein units (uncrosslinked, middle of chain) → 2 D-Alanine + Three disacharide linked murein units (pentapeptide crosslinked tetrapeptide (A2pm->D-ala) tetrapeptide corsslinked tetrapeptide (A2pm->D-ala)) (middle of chain) in the periplasm. Murein crosslinking transpeptidase 1A:(A2pm->D-ala) (periplasm), encoded by c_000000058606_7.
- H2O + Three disacharide linked murein units (pentapeptide crosslinked tetrapeptide (A2pm->D-ala) tetrapeptide corsslinked tetrapeptide (A2pm->D-ala)) (middle of chain) → D-Alanine + Three disacharide linked murein units (tetrapeptide crosslinked tetrapeptide (A2pm->D-ala) & tetrapeptide corsslinked tetrapeptide (A2pm->D-ala)) (middle of chain) in the periplasm. Murein D,D-carboxypeptidase (murein5px4px4p) (periplasm) (EC 3.4.16.4), encoded by c_000000743838_2.

Genes: c_000000058606_7, c_000000559796_1, c_000000743838_2, c_000000020533_16, c_000000072778_11, c_000000690365_1